The Consensus Genome-Scale Metabolic Model of Yeast (hongzhonglu/digital_cell_course): Glycine, serine and threonine metabolism
Organism: Saccharomyces cerevisiae S288C
26 reactions and 21 genes.

1. aspartate kinase (r_0215), EC 2.7.2.4
   ATP + L-aspartate -> 4-phospho-L-aspartate + ADP  (cytoplasm)
   Genes: HOM3 [YER052C]
   Evidence: PMID 9315655

2. aspartate-semialdehyde dehydrogenase (r_0219), EC 1.2.1.11
   4-phospho-L-aspartate + H+ + NADPH -> L-aspartate 4-semialdehyde + NADP(+) + phosphate  (cytoplasm)
   Genes: HOM2 [YDR158W]
   Evidence: PMID 2570346

3. homoserine dehydrogenase (NADH) (r_0546), EC 1.1.1.3
   H+ + L-aspartate 4-semialdehyde + NADH -> L-homoserine + NAD  (cytoplasm)
   Genes: HOM6 [YJR139C]
   Evidence: PMID 8500624, 11341914

4. homoserine kinase (r_0548), EC 2.7.1.39
   ATP + L-homoserine -> ADP + H+ + O-phospho-L-homoserine  (cytoplasm)
   Genes: THR1 [YHR025W]
   Evidence: PMID 8973190

5. threonine synthase (r_1041), EC 4.2.3.1
   H2O + O-phospho-L-homoserine -> L-threonine + phosphate  (cytoplasm)
   Genes: THR4 [YCR053W]
   Evidence: PMID 8082795

6. L-threonine deaminase (r_0692), EC 4.3.1.17, 4.3.1.19
   L-threonine -> 2-oxobutanoate + ammonium  (cytoplasm)
   Genes: CHA1 [YCL064C]
   Evidence: PMID 1628804

7. threonine aldolase (r_1040), EC 4.1.2.48
   L-threonine -> acetaldehyde + L-glycine  (cytoplasm)
   Genes: GLY1 [YEL046C]
   Evidence: PMID 9151955

8. glycine hydroxymethyltransferase (r_0502), EC 2.1.2.1
   L-serine + THF <-> 5,10-methylenetetrahydrofolate + H2O + L-glycine  (cytoplasm)
   Genes: SHM2 [YLR058C]
   Evidence: PMID 8852837
   Note: alternative MetaNetX ID MNXR124474 (PR #220)

9. homoserine dehydrogenase (NADP) (r_0547), EC 1.1.1.3
   H+ + L-aspartate 4-semialdehyde + NADPH -> L-homoserine + NADP(+)  (cytoplasm)
   Genes: HOM6 [YJR139C]
   Evidence: PMID 8500624

10. L-allo-threonine dehydrogenase (r_0676), EC 1.1.1.381
   L-allothreonine + NADP(+) <-> H+ + L-2-amino-3-oxobutanoate + NADPH  (cytoplasm)
   Genes: ORA1 [YMR226C]
   Evidence: PMID 12535615

11. glycine C-acetyltransferase (r_0500)
   CoA + L-2-amino-3-oxobutanoate -> acetyl-CoA + L-glycine  (cytoplasm)
   Evidence: PMID 3086094

12. L-2-amino-3-oxobutanoate decarboxylation (spontaneous) (r_1872)
   H+ + L-2-amino-3-oxobutanoate -> aminoacetone + CO2  (cytoplasm)

13. Aminoacetone:oxygen oxidoreductase(deaminating)(flavin-containing) (r_0200)
   aminoacetone + H2O + oxygen -> ammonium + hydrogen peroxide + methylglyoxal  (cytoplasm)
   Evidence: PMID 3086094

14. L-serine dehydrogenase (r_0690), EC 1.1.1.381
   L-serine + NADP(+) -> H+ + L-alpha-formylglycine + NADPH  (cytoplasm)
   Genes: ORA1 [YMR226C]
   Evidence: PMID 12535615

15. glycine hydroxymethyltransferase (r_0503), EC 2.1.2.1
   L-serine + THF <-> 5,10-methylenetetrahydrofolate + H2O + L-glycine  (mitochondrion)
   Genes: SHM1 [YBR263W]
   Evidence: PMID 22672422, 8852837
   Note: alternative MetaNetX ID MNXR124474 (PR #220)

16. glycine cleavage system (r_0501), EC 1.4.4.2, 1.8.1.4, 2.1.2.10
   L-glycine + NAD + THF -> 5,10-methylenetetrahydrofolate + ammonium + CO2 + NADH  (mitochondrion)
   Genes: GCV3 [YAL044C] and GCV1 [YDR019C] and LPD1 [YFL018C] and GCV2 [YMR189W]

17. glycine-cleavage complex (lipoamide) (r_0505), EC 1.2.4.2, 1.4.4.2, 1.8.1.4, 2.1.2.10, 2.3.1.61
   dihydrolipoamide + NAD -> H+ + lipoamide + NADH  (mitochondrion)
   Genes: (GCV3 [YAL044C] and GCV1 [YDR019C] and LPD1 [YFL018C] and GCV2 [YMR189W]) or (KGD2 [YDR148C] and LPD1 [YFL018C] and KGD1 [YIL125W])

18. L-allo-threonine aldolase (r_0675), EC 4.1.2.48
   L-allothreonine -> acetaldehyde + L-glycine  (cytoplasm)
   Genes: GLY1 [YEL046C]
   Evidence: PMID 9151955

19. phosphoglycerate dehydrogenase (r_0891), EC 1.1.1.399, 1.1.1.95
   3-phosphonato-D-glycerate(3-) + NAD -> 3-phospho-hydroxypyruvate + H+ + NADH  (cytoplasm)
   Genes: SER3 [YER081W] or SER33 [YIL074C]
   Evidence: PMID 12525494

20. phosphoserine transaminase (r_0918), EC 2.6.1.52
   3-phospho-hydroxypyruvate + L-glutamate -> 2-oxoglutarate + 3-phospho-serine  (cytoplasm)
   Genes: SER1 [YOR184W]
   Evidence: PMID 8017107

21. phosphoglycerate dehydrogenase (r_4570), EC 1.1.1.95
   NAD + 2-hydroxyglutarate <-> 2-oxoglutarate + H+ + NADH  (cytoplasm)
   Genes: SER33 [YIL074C] or SER3 [YER081W]
   Note: metabolites observed in metabolomics data (PR #156)

22. phosphoserine phosphatase (L-serine) (r_0917), EC 3.1.3.3
   3-phospho-serine + H2O -> L-serine + phosphate  (cytoplasm)
   Genes: SER2 [YGR208W]
   Evidence: PMID 1326413

23. cystathionine beta-synthase (r_0309), EC 4.2.1.22
   L-homocysteine + L-serine -> H2O + L-cystathionine  (cytoplasm)
   Genes: CYS4 [YGR155W]
   Evidence: PMID 10766767

24. L-serine deaminase (r_0689), EC 4.3.1.17, 4.3.1.19
   L-serine -> ammonium + pyruvate  (cytoplasm)
   Genes: CHA1 [YCL064C]
   Evidence: PMID 2194168

25. acid phosphatase / phosphotransferase (r_4344), EC 3.1.3.-
   H2O + O-phospho-L-threonine -> L-threonine + phosphate  (cytoplasm)
   Note: added after the Biolog update (PR #149); rhea:30579;O-phospho-L-threonine_P Source

26. D-O-Phosphoserine phosphohydrolase (r_4407), EC 3.1.3.3
   H2O + O-phosphonatooxy-D-serine(2-) <-> phosphate + D-Serine  (cytoplasm)
   Note: added after the Biolog update (PR #149); rhea:24873;O-phosphonatooxy-D-serine(2-)_P Source

Genes: HOM3, HOM2, CYS4, GCV3, GCV1, LPD1, GCV2, SHM2, SHM1, KGD2, KGD1, HOM6, THR1, GLY1, ORA1, CHA1, SER3, SER33, SER2, SER1, THR4